Glyoxylate and dicarboxylate metabolism in an organism or community that the file does not name
Subsystem of 13568_2018_635_MOESM2_ESM (zoey-rw/soil_microbe_GEMs), a genome-scale metabolic model of an organism or community that the file does not name. It holds 9 reactions and 2 genes.
The model file names no subsystems; reactions are grouped by the subsystem or pathway that their identifiers have in BiGG, VMH, KEGG or MetaCyc, so a group may be only a fragment of its pathway.

1. hydroxypyruvate carboxy-lyase (glycolaldehyde-forming) (R01393), EC 4.1.1.40
   Hydroxypyruvate → CO2 + Glycolaldehyde  (cytoplasm)

2. glycolaldehyde:NAD + oxidoreductase (R01333), EC 1.2.1.21
   NAD + H2O + Glycolaldehyde → H+ + NADH + Glycolate  (cytoplasm)

3. Glycolate:NAD + oxidoreductase (R00717), EC 1.1.1.26, 1.1.1.29
   NAD + Glycolate ⇌ H+ + Glyoxalate + NADH  (cytoplasm)
   Genes: Nmar_0412

4. Glyoxylate:oxygen oxidoreductase (R00466), EC 1.2.3.5
   O2 + H2O + Glyoxalate → H2O2 + Oxalate  (cytoplasm)

5. Oxalate carboxy-lyase (R00522), EC 4.1.1.2
   H+ + Oxalate → CO2 + Formate  (cytoplasm)

6. Glyoxylate carboxy-lyase (dimerizing) (R00013), EC 4.1.1.47
   2 Glyoxalate → CO2 + Tartronate semialdehyde  (cytoplasm)

7. (R)-Glycerate:NAD + oxidoreductase (R01745), EC 1.1.1.60
   NAD + Glycerate ⇌ H+ + NADH + Tartronate semialdehyde  (cytoplasm)

8. 10-Formyltetrahydrofolate amidohydrolase (R00944), EC 3.5.1.10
   H2O + 10-Formyltetrahydrofolate → Tetrahydrofolate + Formate  (cytoplasm)
   Genes: Nmar_0223

9. glycine synthase (R01221), EC 1.4.4.2, 1.8.1.4, 2.1.2.10
   NAD + Glycine + Tetrahydrofolate → CO2 + H+ + NH3 + NADH + 5-10-Methylenetetrahydrofolate  (cytoplasm)